One subsystem of AGORA2 Helicobacter pylori UM054, a genome-scale metabolic model of Helicobacter pylori UM054, version 2.01: 4 reactions and 1 gene.
Reactions are grouped by the subsystem they have in other AGORA2 strains.

reaction | equation | compartment | EC | gene rule | PMID
GD1b synthase | CMP-N-acetyl-beta-neuraminate(2-) + ganglioside GM1 <-> CMP + GD1b + H+ | cytoplasm | - | H265_RS0108225 | -
GD2 synthase | N-Acetyl-D-galactosaminyl-1,4-beta-N-acetylneuraminyl-2,3-alpha-D- galactosyl-1,4-beta-D-glucosylceramide + CMP-N-acetyl-beta-neuraminate(2-) <-> CMP + GD2 + H+ | cytoplasm | - | H265_RS0108225 | -
GQ1 synthase | CMP-N-acetyl-beta-neuraminate(2-) + GT1a <-> CMP + GQ1 + H+ | cytoplasm | - | H265_RS0108225 | -
GT1b synthase | CMP-N-acetyl-beta-neuraminate(2-) + N-acetylneuraminosyl-D-galactosyl-N-acetyl-D-galactosaminyl-(N-acetylneuraminosyl)-D-galactosyl-D-glucosylceramide dianion <-> CMP + GT1b + H+ | cytoplasm | - | H265_RS0108225 | -

Subsystem: O-glycan degradation